One subsystem of Path2Models BMID000000141622, a genome-scale metabolic model of Micromonospora aurantiaca (strain ATCC 27029 / DSM 43813 / JCM 10878 / NBRC 16125 / INA 9442): 14 reactions and 21 genes.
The model assigns no subsystems; reactions are grouped by the KEGG pathway of their KEGG reaction, so a group may be only a fragment of its pathway. Arrows are two-way because the pipeline did not curate directions.

1. Biotinyl-5'-AMP:apo-[carboxylase] ligase (AMP-forming), EC 6.3.4.10, 6.3.4.11, 6.3.4.15, 6.3.4.9
   H(+) + AMP + Holo-[carboxylase] ⇌ biotinyl-5'-AMP + Apo-[carboxylase]  (intracellular)
   Genes: Micau_0850

2. biotin:CoA ligase (AMP-forming), EC 6.2.1.11, 6.3.4.10, 6.3.4.11, 6.3.4.15, 6.3.4.9
   H(+) + ATP + biotin ⇌ diphosphate(3-) + biotinyl-5'-AMP  (intracellular)
   Genes: Micau_0850

3. 6-Carboxyhyxanoate:CoA ligase (AMP-forming), EC 6.2.1.14
   diphosphate(3-) + AMP + pimeloyl-CoA(5-) ⇌ CoA + pimelate(2-) + ATP  (intracellular)
   Genes: MetaCyc_GHOD_1700_MONOMER

4. dethiobiotin:sulfur sulfurtransferase, EC 2.8.1.6
   2 H(+) + dethiobiotin(1-) + 2 S-adenosyl-L-methionine + 2 e(-) + a sulfur acceptor ⇌ biotin + 2 5'-deoxyadenosine + 2 L-methionine zwitterion  (intracellular)
   Genes: Micau_1677

5. 7,8-Diaminononanoate:carbon-dioxide cyclo-ligase, EC 6.3.3.3
   3 H(+) + dethiobiotin(1-) + ADP + phosphate ⇌ 7,8-diaminononanoate cation + CO(2) + ATP  (intracellular)
   Genes: Micau_1679 or MetaCyc_GHOD_1701_MONOMER

6. 6-Carboxyhexanoyl-CoA:L-alanine C-carboxyhexanoyltransferase (decarboxylating), EC 2.3.1.47
   H(+) + L-alanine zwitterion + pimeloyl-CoA(5-) ⇌ 8-amino-7-oxononanoic acid zwitterion + CoA + CO(2)  (intracellular)
   Genes: Micau_1678 or MetaCyc_GHOD_1700_MONOMER

7. S-Adenosyl-L-methionine:8-amino-7-oxononanoate aminotransferase, EC 2.6.1.62
   8-amino-7-oxononanoic acid zwitterion + S-adenosyl-L-methionine ⇌ 7,8-diaminononanoate cation + S-adenosyl-4-methylthio-2-oxobutanoate  (intracellular)
   Genes: Micau_2338 or Micau_3885 or MetaCyc_GHOD_2366_MONOMER

8. RXN-11484.c, EC 2.3.1.47
   8-amino-7-oxononanoic acid zwitterion + CO(2) + holo-[acyl-carrier protein] ⇌ Pimelyl-[acyl-carrier protein] + L-alanine zwitterion  (intracellular)
   Genes: Micau_1678

9. glutaryl-[acp]-methyl-ester:malonyl-[acyl-carrier protein] C-acyltransferase (decarboxylating), EC 2.3.1.179, 2.3.1.41
   CO(2) + holo-[acyl-carrier protein] + 3-Ketopimeloyl-[acp] methyl ester ⇌ carboxyacetyl-[acyl-carrier protein] + Glutaryl-[acp] methyl ester  (intracellular)
   Genes: Micau_3483 or Micau_3725 or Micau_4715

10. glutaryl-[acp]-methyl-ester:NADP+ oxidoreductase, EC 1.3.1.10
   H(+) + NADPH + Enoylglutaryl-[acp] methyl ester ⇌ NADP(+) + Glutaryl-[acp] methyl ester  (intracellular)
   Genes: Micau_4240

11. 3-hydroxyglutaryl-[acp]-methyl-ester:NADP+ oxidoreductase, EC 1.1.1.100
   H(+) + NADPH + 3-Ketoglutaryl-[acp] methyl ester ⇌ NADP(+) + 3-Hydroxyglutaryl-[acp] methyl ester  (intracellular)
   Genes: Micau_0205 or Micau_0679 or Micau_2702 or Micau_4241 or Micau_4300 or Micau_5082 or Micau_5181 or Micau_5347

12. 3-hydroxypimeloyl-[acp]-methyl-ester:NADP+ oxidoreductase, EC 1.1.1.100
   H(+) + NADPH + 3-Ketopimeloyl-[acp] methyl ester ⇌ NADP(+) + 3-Hydroxypimeloyl-[acp] methyl ester  (intracellular)
   Genes: Micau_0205 or Micau_0679 or Micau_2702 or Micau_4241 or Micau_4300 or Micau_5082 or Micau_5181 or Micau_5347

13. pimelyl-[acyl-carrier protein]-methyl-ester:NADP+ oxidoreductase, EC 1.3.1.10
   H(+) + NADPH + Enoylpimeloyl-[acp] methyl ester ⇌ Pimelyl-[acyl-carrier protein] methyl ester + NADP(+)  (intracellular)
   Genes: Micau_4240

14. malonyl-[acyl-carrier protein]-methyl-ester:malonyl-[acyl-carrier protein] C-acyltransferase, EC 2.3.1.179, 2.3.1.41
   CO(2) + holo-[acyl-carrier protein] + 3-Ketoglutaryl-[acp] methyl ester ⇌ carboxyacetyl-[acyl-carrier protein] + Malonyl-[acp] methyl ester  (intracellular)
   Genes: Micau_3483 or Micau_3725 or Micau_4715

Genes: Micau_0850, Micau_1677, Micau_1679, MetaCyc_GHOD_1701_MONOMER, Micau_2338, Micau_3885, MetaCyc_GHOD_2366_MONOMER, Micau_1678, MetaCyc_GHOD_1700_MONOMER, Micau_0205, Micau_0679, Micau_2702, Micau_4241, Micau_4300, Micau_5082, Micau_5181, Micau_5347, Micau_4240, Micau_3483, Micau_3725, Micau_4715

Subsystem: Biotin metabolism